One subsystem of AGORA 1.03 Bacteroides ovatus SD CC 2a, a genome-scale metabolic model of Bacteroides ovatus SD CC 2a: 11 reactions and 8 genes.

1. 5aizc decarboxylase
   5-amino-1-(5-phospho-D-ribosyl)imidazole-4-carboxylate + H+ => 5-amino-1-(5-phospho-D-ribosyl)imidazole + CO2  (cytosol)
   Genes: 702444.3.peg.4169

2. R06605 (unclear reaction, KEGG)
   5-Hydroxy-2-oxo-4-ureido-2,5-dihydro-1H-imidazole-5-carboxylate + H+ => (R)-Allantoin + CO2  (cytosol)

3. 2-oxo-4-hydroxy-4-carboxy-5-ureidoimidazoline decarboxylase
   5-Hydroxy-2-oxo-4-ureido-2,5-dihydro-1H-imidazole-5-carboxylate + H+ => Allantoin + CO2  (cytosol)

4. RE3352C
   5-Hydroxyisourate + H2O <=> Allantoin + CO2  (cytosol)

5. 5-Nucleotidase (IMP), EC 3.1.3.5, 3.1.3.99
   H2O + IMP => Inosine + phosphate  (cytosol)
   Genes: (702444.3.peg.2615 and 702444.3.peg.2616) or 702444.3.peg.3994

6. Purine-Nucleoside Phosphorylase (Inosine), EC 2.4.2.1, 2.4.2.15
   Inosine + phosphate <=> Hypoxanthine + alpha-D-Ribose 1-phosphate  (cytosol)
   Genes: 702444.3.peg.4094 or 702444.3.peg.4341

7. Purine-Nucleoside Phosphorylase (Deoxyinosine), EC 2.4.2.1, 2.4.2.4
   Deoxyinosine + phosphate <=> 2-Deoxy-D-ribose 1-phosphate + Hypoxanthine  (cytosol)
   Genes: 702444.3.peg.4094 or 702444.3.peg.4341

8. Purine-Nucleoside Phosphorylase (Deoxyadenosine), EC 2.4.2.1
   2-deoxyadenosine + phosphate <=> 2-Deoxy-D-ribose 1-phosphate + Adenine  (cytosol)
   Genes: 702444.3.peg.4094 or 702444.3.peg.4341

9. Purine-Nucleoside Phosphorylase (Deoxyguanosine), EC 2.4.2.1, 2.4.2.4
   Deoxyguanosine + phosphate <=> 2-Deoxy-D-ribose 1-phosphate + Guanine  (cytosol)
   Genes: 702444.3.peg.4094 or 702444.3.peg.4341

10. Purine-Nucleoside Phosphorylase (Guanosine), EC 2.4.2.1, 2.4.2.15
   Guanosine + phosphate <=> Guanine + alpha-D-Ribose 1-phosphate  (cytosol)
   Genes: 702444.3.peg.4094 or 702444.3.peg.4341

11. xanthine phosphoribosyltransferase, EC 2.4.2.22, 2.4.2.8
   5-Phospho-alpha-D-ribose 1-diphosphate + Xanthine => Diphosphate + Xanthosine 5-phosphate  (cytosol)
   Genes: 702444.3.peg.2907 or 702444.3.peg.739

Genes: 702444.3.peg.4169, 702444.3.peg.2615, 702444.3.peg.2616, 702444.3.peg.3994, 702444.3.peg.4094, 702444.3.peg.4341, 702444.3.peg.2907, 702444.3.peg.739

Subsystem: Purine catabolism